Glycerophospholipid metabolism in Escherichia coli P0304777 12 (part 2 of 2)
Subsystem of AGORA2 Escherichia coli P0304777 12, a genome-scale metabolic model of Escherichia coli P0304777 12, version 2.01. It holds 190 reactions and 28 genes.

reaction | equation | compartment | EC | gene rule | PMID
PGSAAI17: anteisoheptadecanoyl-CDPdiacylglycerolsn-glycerol-3-phosphate 3-phosphatidyltransferase | CDP-1,2-dianteisoheptadecanoylglycerol (14-methyl-hexadecanoyl, anteiso-C17) + Glycerol 3-phosphate -> CMP + H+ + Phosphatidylglycerophosphate (14-methyl-hexadecanoyl, anteiso-C17) | cytosol | 2.7.8.5 | ECP030477712_RS07480 or ECP030477712_RS10130 | -
PGPPAI17: anteisoheptadecanoyl-Phosphatidylglycerophosphate phosphohydrolase | H2O + Phosphatidylglycerophosphate (14-methyl-hexadecanoyl, anteiso-C17) -> Phosphatidylglycerol (14-methyl-hexadecanoyl, anteiso-C17) + phosphate | cytosol | 3.1.3.27 | ECP030477712_RS02000 or ECP030477712_RS06975 | -
PSSAAI17: anteisoheptadecanoyl-CDPdiacylglycerol-serine O-phosphatidyltransferase | CDP-1,2-dianteisoheptadecanoylglycerol (14-methyl-hexadecanoyl, anteiso-C17) + L-serine -> CMP + H+ + Phosphatidylserine (14-methyl-hexadecanoyl, anteiso-C17) | cytosol | 2.7.8.8 | ECP030477712_RS13525 | -
PSDAI17: anteisoheptadecanoyl-phosphatidylserine decarboxylase | H+ + Phosphatidylserine (14-methyl-hexadecanoyl, anteiso-C17) -> CO2 + Phosphatidylethanolamine (14-methyl-hexadecanoyl, anteiso-C17) | cytosol | 4.1.1.65 | ECP030477712_RS22460 | -
G3PATI14: isotetradecanoyl-glycerol-3-phosphate O-acyltransferase | Glycerol 3-phosphate + H+ + fa1coa,Iso-C14:0 CoA Isotetradecanoyl-CoA -> 1-isotetradecanoyl-sn-glycerol 3-phosphate (12-methyl-tridecanoyl, iso-C14) + CoA | cytosol | 2.3.1.15 | ECP030477712_RS21850 or (ECP030477712_RS05690 and ECP030477712_RS16580) | -
ACOAAGPATI14: isotetradecanoyl-1-acylglycerol-3-phosphate O-acyltransferase | 1-isotetradecanoyl-sn-glycerol 3-phosphate (12-methyl-tridecanoyl, iso-C14) + fa1coa,Iso-C14:0 CoA Isotetradecanoyl-CoA -> CoA + H+ + 1,2-diisotetradecanoyl-sn-glycerol 3-phosphate (12-methyl-tridecanoyl, iso-C14) | cytosol | 2.3.1.51 | ECP030477712_RS16330 | -
DASYNI14: isotetradecanoyl-phosphatidate cytidylyltransferase | CTP + H+ + 1,2-diisotetradecanoyl-sn-glycerol 3-phosphate (12-methyl-tridecanoyl, iso-C14) -> CDP-1,2-diisotetradecanoylglycerol (12-methyl-tridecanoyl, iso-C14) + Diphosphate | cytosol | 2.7.7.41 | ECP030477712_RS07485 or ECP030477712_RS00880 | -
PGSAI14: isotetradecanoyl-CDPdiacylglycerolsn-glycerol-3-phosphate 3-phosphatidyltransferase | CDP-1,2-diisotetradecanoylglycerol (12-methyl-tridecanoyl, iso-C14) + Glycerol 3-phosphate -> CMP + H+ + Phosphatidylglycerophosphate (12-methyltridecanoyl, iso-C14) | cytosol | 2.7.8.5 | ECP030477712_RS07480 or ECP030477712_RS10130 | -
PGPPI14: isotetradecanoyl-Phosphatidylglycerophosphate phosphohydrolase | H2O + Phosphatidylglycerophosphate (12-methyltridecanoyl, iso-C14) -> Phosphatidylglycerol (12-methyltridecanoyl, iso-C14) + phosphate | cytosol | 3.1.3.27 | ECP030477712_RS02000 or ECP030477712_RS06975 | -
PSSAI14: isotetradecanoyl-CDPdiacylglycerol-serine O-phosphatidyltransferase | CDP-1,2-diisotetradecanoylglycerol (12-methyl-tridecanoyl, iso-C14) + L-serine -> CMP + H+ + Phosphatidylserine (12-methyl-tridecanoyl, iso-C14) | cytosol | 2.7.8.8 | ECP030477712_RS13525 | -
PSDI14: isotetradecanoyl-phosphatidylserine decarboxylase | H+ + Phosphatidylserine (12-methyl-tridecanoyl, iso-C14) -> CO2 + Phosphatidylethanolamine (12-methyl-tridecanoyl, iso-C14) | cytosol | 4.1.1.65 | ECP030477712_RS22460 | -
G3PATI15: isopentadecanoyl-glycerol-3-phosphate O-acyltransferase | Glycerol 3-phosphate + H+ + fa3coa,Iso-C15:0 CoA Isopentadecanoyl-CoA -> 1-isopentadecanoyl-sn-glycerol 3-phosphate (13-methyl-tetradecanoyl, iso-C15) + CoA | cytosol | 2.3.1.15 | ECP030477712_RS21850 or (ECP030477712_RS16580 and ECP030477712_RS05690) | -
ACOAAGPATI15: isopentadecanoyl-1-acylglycerol-3-phosphate O-acyltransferase | 1-isopentadecanoyl-sn-glycerol 3-phosphate (13-methyl-tetradecanoyl, iso-C15) + fa3coa,Iso-C15:0 CoA Isopentadecanoyl-CoA -> CoA + H+ + 1,2-diisopentadecanoyl-sn-glycerol 3-phosphate (13-methyl-tetradecanoyl, iso-C15) | cytosol | 2.3.1.51 | ECP030477712_RS16330 | -
DASYNI15: isopentadecanoyl-phosphatidate cytidylyltransferase | CTP + H+ + 1,2-diisopentadecanoyl-sn-glycerol 3-phosphate (13-methyl-tetradecanoyl, iso-C15) -> CDP-1,2-diisopentadecanoylglycerol (13-methyl-tetradecanoyl, iso-C15) + Diphosphate | cytosol | 2.7.7.41 | ECP030477712_RS07485 or ECP030477712_RS00880 | -
PGSAI15: isopentadecanoyl-CDPdiacylglycerolsn-glycerol-3-phosphate 3-phosphatidyltransferase | CDP-1,2-diisopentadecanoylglycerol (13-methyl-tetradecanoyl, iso-C15) + Glycerol 3-phosphate -> CMP + H+ + Phosphatidylglycerophosphate (13-methyltetradecanoyl, iso-C15) | cytosol | 2.7.8.5 | ECP030477712_RS10130 or ECP030477712_RS07480 | -
PGPPI15: isopentadecanoyl-Phosphatidylglycerophosphate phosphohydrolase | H2O + Phosphatidylglycerophosphate (13-methyltetradecanoyl, iso-C15) -> Phosphatidylglycerol (13-methyltetradecanoyl, iso-C15) + phosphate | cytosol | 3.1.3.27 | ECP030477712_RS02000 or ECP030477712_RS06975 | -
PSSAI15: isopentadecanoyl-CDPdiacylglycerol-serine O-phosphatidyltransferase | CDP-1,2-diisopentadecanoylglycerol (13-methyl-tetradecanoyl, iso-C15) + L-serine -> CMP + H+ + Phosphatidylserine (13-methyl-tetradecanoyl, iso-C15) | cytosol | 2.7.8.8 | ECP030477712_RS13525 | -
PSDI15: isopentadecanoyl-phosphatidylserine decarboxylase | H+ + Phosphatidylserine (13-methyl-tetradecanoyl, iso-C15) -> CO2 + Phosphatidylethanolamine (13-methyl-tetradecanoyl, iso-C15) | cytosol | 4.1.1.65 | ECP030477712_RS22460 | -
G3PATI16: isohexadecanoyl-glycerol-3-phosphate O-acyltransferase | Glycerol 3-phosphate + H+ + fa6coa,Iso-C16:0 CoA Isohexadecanoyl-CoA -> 1-isohexadecanoyl-sn-glycerol 3-phosphate (14-methyl-pentadecanoyl, iso-C16) + CoA | cytosol | 2.3.1.15 | ECP030477712_RS21850 or (ECP030477712_RS16580 and ECP030477712_RS05690) | -
ACOAAGPATI16: isohexadecanoyl-1-acylglycerol-3-phosphate O-acyltransferase | 1-isohexadecanoyl-sn-glycerol 3-phosphate (14-methyl-pentadecanoyl, iso-C16) + fa6coa,Iso-C16:0 CoA Isohexadecanoyl-CoA -> CoA + H+ + 1,2-diisohexadecanoyl-sn-glycerol 3-phosphate (14-methyl-pentadecanoyl, iso-C16) | cytosol | 2.3.1.51 | ECP030477712_RS16330 | -
DASYNI16: isohexadecanoyl-phosphatidate cytidylyltransferase | CTP + H+ + 1,2-diisohexadecanoyl-sn-glycerol 3-phosphate (14-methyl-pentadecanoyl, iso-C16) -> CDP-1,2-diisohexadecanoylglycerol (14-methyl-pentadecanoyl, iso-C16) + Diphosphate | cytosol | 2.7.7.41 | ECP030477712_RS07485 or ECP030477712_RS00880 | -
PGSAI16: isohexadecanoyl-CDPdiacylglycerolsn-glycerol-3-phosphate 3-phosphatidyltransferase | CDP-1,2-diisohexadecanoylglycerol (14-methyl-pentadecanoyl, iso-C16) + Glycerol 3-phosphate -> CMP + H+ + Phosphatidylglycerophosphate (14-methylpentadecanoyl, iso-C16) | cytosol | 2.7.8.5 | ECP030477712_RS10130 or ECP030477712_RS07480 | -
PGPPI16: isohexadecanoyl-Phosphatidylglycerophosphate phosphohydrolase | H2O + Phosphatidylglycerophosphate (14-methylpentadecanoyl, iso-C16) -> Phosphatidylglycerol (14-methylpentadecanoyl, iso-C16) + phosphate | cytosol | 3.1.3.27 | ECP030477712_RS02000 or ECP030477712_RS06975 | -
PSSAI16: isohexadecanoyl-CDPdiacylglycerol-serine O-phosphatidyltransferase | CDP-1,2-diisohexadecanoylglycerol (14-methyl-pentadecanoyl, iso-C16) + L-serine -> CMP + H+ + Phosphatidylserine (14-methyl-pentadecanoyl, iso-C16) | cytosol | 2.7.8.8 | ECP030477712_RS13525 | -
PSDI16: isohexadecanoyl-phosphatidylserine decarboxylase | H+ + Phosphatidylserine (14-methyl-pentadecanoyl, iso-C16) -> CO2 + Phosphatidylethanolamine (14-methyl-pentadecanoyl, iso-C16) | cytosol | 4.1.1.65 | ECP030477712_RS22460 | -
G3PATI17: isoheptadecanoyl-glycerol-3-phosphate O-acyltransferase | Glycerol 3-phosphate + fa11coa, Iso-C17:0 CoA Isoheptadecanoyl-CoA -> 1-isoheptadecanoyl-sn-glycerol 3-phosphate (15-methyl-hexadecanoyl, iso-C17) + CoA | cytosol | 2.3.1.15 | ECP030477712_RS21850 or (ECP030477712_RS16580 and ECP030477712_RS05690) | -
ACOAAGPATI17: isoheptadecanoyl-1-acylglycerol-3-phosphate O-acyltransferase | 1-isoheptadecanoyl-sn-glycerol 3-phosphate (15-methyl-hexadecanoyl, iso-C17) + fa11coa, Iso-C17:0 CoA Isoheptadecanoyl-CoA -> CoA + 1,2-diisoheptadecanoyl-sn-glycerol 3-phosphate (15-methyl-hexadecanoyl, iso-C17) | cytosol | 2.3.1.51 | ECP030477712_RS16330 | -
DASYNI17: isoheptadecanoyl-phosphatidate cytidylyltransferase | CTP + H+ + 1,2-diisoheptadecanoyl-sn-glycerol 3-phosphate (15-methyl-hexadecanoyl, iso-C17) -> CDP-1,2-diisoheptadecanoylglycerol (15-methyl-hexadecanoyl, iso-C17) + Diphosphate | cytosol | 2.7.7.41 | ECP030477712_RS07485 or ECP030477712_RS00880 | -
PGSAI17: isoheptadecanoyl-CDPdiacylglycerolsn-glycerol-3-phosphate 3-phosphatidyltransferase | CDP-1,2-diisoheptadecanoylglycerol (15-methyl-hexadecanoyl, iso-C17) + Glycerol 3-phosphate -> CMP + H+ + Phosphatidylglycerophosphate (15-methyl-hexadecanoyl, iso-C17) | cytosol | 2.7.8.5 | ECP030477712_RS07480 or ECP030477712_RS10130 | -
PGPPI17: isoheptadecanoyl-Phosphatidylglycerophosphate phosphohydrolase | H2O + Phosphatidylglycerophosphate (15-methyl-hexadecanoyl, iso-C17) -> Phosphatidylglycerol (15-methyl-hexadecanoyl, iso-C17) + phosphate | cytosol | 3.1.3.27 | ECP030477712_RS02000 or ECP030477712_RS06975 | -
PSSAI17: isoheptadecanoyl-CDPdiacylglycerol-serine O-phosphatidyltransferase | CDP-1,2-diisoheptadecanoylglycerol (15-methyl-hexadecanoyl, iso-C17) + L-serine -> CMP + H+ + Phosphatidylserine (15-methyl-hexadecanoyl, iso-C17) | cytosol | 2.7.8.8 | ECP030477712_RS13525 | -
PSDI17: isoheptadecanoyl-phosphatidylserine decarboxylase | H+ + Phosphatidylserine (15-methyl-hexadecanoyl, iso-C17) -> CO2 + Phosphatidylethanolamine (15-methyl-hexadecanoyl, iso-C17) | cytosol | 4.1.1.65 | ECP030477712_RS22460 | -
G3PD1: Glycerol-3-Phosphate Dehydrogenase (NAD) | Glycerol 3-phosphate + NAD+ <-> Dihydroxyacetone phosphate + H+ + NADH | cytosol | 1.1.1.94 | ECP030477712_RS19265 | -
ALKP: Alkaline Phosphatase | Dihydroxyacetone phosphate + H2O -> glycerone + phosphate | cytosol | 3.1.3.1 | ECP030477712_RS01820 | -
G3PD2: glycerol-3-phosphate dehydrogenase (NADP) | Glycerol 3-phosphate + NADP+ -> Dihydroxyacetone phosphate + H+ + NADPH | cytosol | 1.1.1.94 | ECP030477712_RS19265 | -
G3PD5: glycerol-3-phosphate dehydrogenase (ubiquinone-8) | Glycerol 3-phosphate + Ubiquinone-8 -> Dihydroxyacetone phosphate + Ubiquinol-8 | cytosol | 1.1.99.5 | ECP030477712_RS18175 or (ECP030477712_RS11865 and ECP030477712_RS11860) | -
G3PD6: glycerol-3-phosphate dehydrogenase (menaquinone-8) | Glycerol 3-phosphate + Menaquinone 8 -> Dihydroxyacetone phosphate + Menaquinol 8 | cytosol | 1.1.99.5 | ECP030477712_RS18175 or (ECP030477712_RS11865 and ECP030477712_RS11860) | -
G3PD7: glycerol-3-phosphate dehydrogenase (demethylmenaquinone-8) | 2-Demethylmenaquinone 8 + Glycerol 3-phosphate -> 2-Demethylmenaquinol 8 + Dihydroxyacetone phosphate | cytosol | 1.1.99.5 | ECP030477712_RS18175 or (ECP030477712_RS11865 and ECP030477712_RS11860) | -
G3PD8i: glycerol 3 phosphate dehydrogenase FAD irreversible | FAD + Glycerol 3-phosphate -> Dihydroxyacetone phosphate + FADH2 | cytosol | - | ECP030477712_RS11865 or ECP030477712_RS18175 or ECP030477712_RS11860 | -
PSSA140: Phosphatidylserine syntase (n-C14:0) | CDP-1,2-ditetradecanoylglycerol + L-serine -> CMP + H+ + phosphatidylserine (ditetradecanoyl, n-C14:0) | cytosol | 2.7.8.8 | ECP030477712_RS13525 | -
PSD140: Phosphatidylserine decarboxylase (n-C14:0) | H+ + phosphatidylserine (ditetradecanoyl, n-C14:0) -> CO2 + phosphatidylethanolamine (ditetradecanoyl, n-C14:0) | cytosol | 4.1.1.65 | ECP030477712_RS22460 | -
CHCOAL: 6-carboxyhexanoate-CoA ligase | ATP + CoA + Pimelate -> AMP + Pimeloyl-CoA + Diphosphate | cytosol | 6.2.1.14 | - | -
DAGK120: diacylglycerol kinase (n-C12:0) | 1,2-Diacyl-sn-glycerol (didodecanoyl, n-C12:0) + ATP -> ADP + H+ + 1,2-didodecanoyl-sn-glycerol 3-phosphate | cytosol | 2.7.1.107 | ECP030477712_RS21855 | -
DAGK140: diacylglycerol kinase (n-C14:0) | 1,2-Diacyl-sn-glycerol (ditetradecanoyl, n-C14:0) + ATP -> ADP + H+ + 1,2-ditetradecanoyl-sn-glycerol 3-phosphate | cytosol | 2.7.1.107 | ECP030477712_RS21855 | -
DAGK141: diacylglycerol kinase (n-C14:1) | 1,2-Diacyl-sn-glycerol (ditetradec-7-enoyl, n-C14:1) + ATP -> ADP + H+ + 1,2-ditetradec-7-enoyl-sn-glycerol 3-phosphate | cytosol | 2.7.1.107 | ECP030477712_RS21855 | -
DAGK160: diacylglycerol kinase (n-C16:0) | 1,2-Diacyl-sn-glycerol (dihexadecanoyl, n-C16:0) + ATP -> ADP + H+ + 1,2-dihexadecanoyl-sn-glycerol 3-phosphate | cytosol | 2.7.1.107 | ECP030477712_RS21855 | -
DAGK161: diacylglycerol kinase (n-C16:1) | 1,2-Diacyl-sn-glycerol (dihexadec-9-enoyl, n-C16:1) + ATP -> ADP + H+ + 1,2-dihexadec-9-enoyl-sn-glycerol 3-phosphate | cytosol | 2.7.1.107 | ECP030477712_RS21855 | -
DAGK180: diacylglycerol kinase (n-C18:0) | 1,2-Diacyl-sn-glycerol (dioctadecanoyl, n-C18:0) + ATP -> ADP + H+ + 1,2-dioctadecanoyl-sn-glycerol 3-phosphate | cytosol | 2.7.1.107 | ECP030477712_RS21855 | -
DAGK181: diacylglycerol kinase (n-C18:1) | 1,2-Diacyl-sn-glycerol (dioctadec-11-enoyl, n-C18:1) + ATP -> ADP + H+ + 1,2-dioctadec-11-enoyl-sn-glycerol 3-phosphate | cytosol | 2.7.1.107 | ECP030477712_RS21855 | -
GPDDA1: Glycerophosphodiester Phosphodiesterase (Glycerophosphocholine) | sn-Glycero-3-phosphocholine + H2O -> Choline + Glycerol 3-phosphate + H+ | cytosol | 3.1.4.2, 3.1.4.46 | ECP030477712_RS18275 or ECP030477712_RS11850 | -
IAHDGK: anteisoheptadecanoyl-Diacylglycerol kinase | 1,2-Dianteisoheptadecanoyl-sn-glycerol + ATP -> ADP + H+ + 1,2-dianteisoheptadecanoyl-sn-glycerol 3-phosphate (14-methyl-hexadecanoyl, anteiso-C17) | cytosol | 2.7.1.107 | ECP030477712_RS21855 | -
IAPDGK: anteisopentadecanoyl-Diacylglycerol kinase | 1,2-Dianteisopentadecanoyl-sn-glycerol + ATP -> ADP + H+ + 1,2-dianteisopentadecanoyl-sn-glycerol 3-phosphate (12-methyl-tetradecanoyl, anteiso-C15) | cytosol | 2.7.1.107 | ECP030477712_RS21855 | -
IHDGK: isoheptadecanoyl-Diacylglycerol kinase | 1,2-Diisoheptadecanoyl-sn-glycerol + ATP -> ADP + H+ + 1,2-diisoheptadecanoyl-sn-glycerol 3-phosphate (15-methyl-hexadecanoyl, iso-C17) | cytosol | 2.7.1.107 | ECP030477712_RS21855 | -
IHXDGK: isohexadecanoyl-Diacylglycerol kinase | 1,2-Diisohexadecanoyl-sn-glycerol + ATP -> ADP + H+ + 1,2-diisohexadecanoyl-sn-glycerol 3-phosphate (14-methyl-pentadecanoyl, iso-C16) | cytosol | 2.7.1.107 | ECP030477712_RS21855 | -
IPDGK: isopentadecanoyl-Diacylglycerol kinase | 1,2-Diisopentadecanoyl-sn-glycerol + ATP -> ADP + H+ + 1,2-diisopentadecanoyl-sn-glycerol 3-phosphate (13-methyl-tetradecanoyl, iso-C15) | cytosol | 2.7.1.107 | ECP030477712_RS21855 | -
ITDGK: isotetradecanoyl-Diacylglycerol kinase | 1,2-Diisotetradecanoyl-sn-glycerol + ATP -> ADP + H+ + 1,2-diisotetradecanoyl-sn-glycerol 3-phosphate (12-methyl-tridecanoyl, iso-C14) | cytosol | 2.7.1.107 | ECP030477712_RS21855 | -
LPLIPAL1E120: Lysophospholipase L1 (2-acylglycerophosphoethanolamine, n-C12:0) | 1-Acyl-sn-glycero-3-phosphoethanolamine (n-C12:0) + H2O -> laurate + sn-Glycero-3-phosphoethanolamine + H+ | cytosol | 3.1.1.5 | ECP030477712_RS20615 | -
GPDDA2: Glycerophosphodiester phosphodiesterase (Glycerophosphoethanolamine) | sn-Glycero-3-phosphoethanolamine + H2O -> Ethanolamine + Glycerol 3-phosphate + H+ | cytosol | 3.1.4.46 | ECP030477712_RS18275 or ECP030477712_RS11850 | -
LPLIPAL1E140: Lysophospholipase L1 (2-acylglycerophosphoethanolamine, n-C14:0) | 1-Acyl-sn-glycero-3-phosphoethanolamine (n-C14:0) + H2O -> sn-Glycero-3-phosphoethanolamine + H+ + tetradecanoate (n-C14:0) | cytosol | 3.1.1.5 | ECP030477712_RS20615 | -
LPLIPAL1E141: Lysophospholipase L1 (2-acylglycerophosphoethanolamine, n-C14:1) | 1-Acyl-sn-glycero-3-phosphoethanolamine (n-C14:1) + H2O -> sn-Glycero-3-phosphoethanolamine + H+ + tetradecenoate (n-C14:1) | cytosol | 3.1.1.5 | ECP030477712_RS20615 | -
LPLIPAL1E160: Lysophospholipase L1 (2-acylglycerophosphoethanolamine, n-C16:0) | 1-Acyl-sn-glycero-3-phosphoethanolamine (n-C16:0) + H2O -> sn-Glycero-3-phosphoethanolamine + H+ + Hexadecanoate (n-C16:0) | cytosol | 3.1.1.5 | ECP030477712_RS20615 | -
LPLIPAL1E161: Lysophospholipase L1 (2-acylglycerophosphoethanolamine, n-C16:1) | 1-Acyl-sn-glycero-3-phosphoethanolamine (n-C16:1) + H2O -> sn-Glycero-3-phosphoethanolamine + H+ + Hexadecenoate (n-C16:1) | cytosol | 3.1.1.5 | ECP030477712_RS20615 | -
LPLIPAL1E180: Lysophospholipase L1 (2-acylglycerophosphoethanolamine, n-C18:0) | 1-Acyl-sn-glycero-3-phosphoethanolamine (n-C18:0) + H2O -> sn-Glycero-3-phosphoethanolamine + H+ + octadecanoate (n-C18:0) | cytosol | 3.1.1.5 | ECP030477712_RS20615 | -
LPLIPAL1E181: Lysophospholipase L1 (2-acylglycerophosphoethanolamine, n-C18:1) | 1-Acyl-sn-glycero-3-phosphoethanolamine (n-C18:1) + H2O -> sn-Glycero-3-phosphoethanolamine + H+ + octadecenoate (n-C18:1) | cytosol | 3.1.1.5 | ECP030477712_RS20615 | -
LPLIPAL1G120: Lysophospholipase L1 (2-acylglycerophosphoglycerol, n-C12:0) | 1-Acyl-sn-glycero-3-phosphoglycerol (n-C12:0) + H2O -> laurate + Glycerophosphoglycerol + H+ | cytosol | 3.1.1.5 | ECP030477712_RS20615 | -
GPDDA4: Glycerophosphodiester phosphodiesterase (Glycerophosphoglycerol) | Glycerophosphoglycerol + H2O -> Glycerol 3-phosphate + Glycerol + H+ | cytosol | 3.1.4.46 | ECP030477712_RS18275 or ECP030477712_RS11850 | -
LPLIPAL1G140: Lysophospholipase L1 (2-acylglycerophosphoglycerol, n-C14:0) | 1-Acyl-sn-glycero-3-phosphoglycerol (n-C14:0) + H2O -> Glycerophosphoglycerol + H+ + tetradecanoate (n-C14:0) | cytosol | 3.1.1.5 | ECP030477712_RS20615 | -
LPLIPAL1G141: Lysophospholipase L1 (2-acylglycerophosphoglycerol, n-C14:1) | 1-Acyl-sn-glycero-3-phosphoglycerol (n-C14:1) + H2O -> Glycerophosphoglycerol + H+ + tetradecenoate (n-C14:1) | cytosol | 3.1.1.5 | ECP030477712_RS20615 | -
LPLIPAL1G160: Lysophospholipase L1 (2-acylglycerophosphoglycerol, n-C16:0) | 1-Acyl-sn-glycero-3-phosphoglycerol (n-C16:0) + H2O -> Glycerophosphoglycerol + H+ + Hexadecanoate (n-C16:0) | cytosol | 3.1.1.5 | ECP030477712_RS20615 | -
LPLIPAL1G161: Lysophospholipase L1 (2-acylglycerophosphoglycerol, n-C16:1) | 1-Acyl-sn-glycero-3-phosphoglycerol (n-C16:1) + H2O -> Glycerophosphoglycerol + H+ + Hexadecenoate (n-C16:1) | cytosol | 3.1.1.5 | ECP030477712_RS20615 | -
LPLIPAL1G180: Lysophospholipase L1 (2-acylglycerophosphoglycerol, n-C18:0) | 1-Acyl-sn-glycero-3-phosphoglycerol (n-C18:0) + H2O -> Glycerophosphoglycerol + H+ + octadecanoate (n-C18:0) | cytosol | 3.1.1.5 | ECP030477712_RS20615 | -
LPLIPAL1G181: Lysophospholipase L1 (2-acylglycerophosphoglycerol, n-C18:1) | 1-Acyl-sn-glycero-3-phosphoglycerol (n-C18:1) + H2O -> Glycerophosphoglycerol + H+ + octadecenoate (n-C18:1) | cytosol | 3.1.1.5 | ECP030477712_RS20615 | -
LPLIPAL2A120: Lysophospholipase L2 (2-acylglycerophosphotidate, n-C12:0) | 2-dodecanoyl-sn-glycerol 3-phosphate + H2O -> laurate + Glycerol 3-phosphate + 2 H+ | cytosol | 3.1.1.5 | ECP030477712_RS20615 | -
LPLIPAL2A140: Lysophospholipase L2 (2-acylglycerophosphotidate, n-C14:0) | 2-tetradecanoyl-sn-glycerol 3-phosphate + H2O -> Glycerol 3-phosphate + 2 H+ + tetradecanoate (n-C14:0) | cytosol | 3.1.1.5 | ECP030477712_RS20615 | -
LPLIPAL2A141: Lysophospholipase L2 (2-acylglycerophosphotidate, n-C14:1) | 2-tetradec-7-enoyl-sn-glycerol 3-phosphate + H2O -> Glycerol 3-phosphate + 2 H+ + tetradecenoate (n-C14:1) | cytosol | 3.1.1.5 | ECP030477712_RS20615 | -
LPLIPAL2A160: Lysophospholipase L2 (2-acylglycerophosphotidate, n-C16:0) | 2-hexadecanoyl-sn-glycerol 3-phosphate + H2O -> Glycerol 3-phosphate + 2 H+ + Hexadecanoate (n-C16:0) | cytosol | 3.1.1.5 | ECP030477712_RS20615 | -
LPLIPAL2A161: Lysophospholipase L2 (2-acylglycerophosphotidate, n-C16:1) | 2-hexadec-9-enoyl-sn-glycerol 3-phosphate + H2O -> Glycerol 3-phosphate + 2 H+ + Hexadecenoate (n-C16:1) | cytosol | 3.1.1.5 | ECP030477712_RS20615 | -
LPLIPAL2A180: Lysophospholipase L2 (2-acylglycerophosphotidate, n-C18:0) | 2-octadecanoyl-sn-glycerol 3-phosphate + H2O -> Glycerol 3-phosphate + 2 H+ + octadecanoate (n-C18:0) | cytosol | 3.1.1.5 | ECP030477712_RS20615 | -
LPLIPAL2A181: Lysophospholipase L2 (2-acylglycerophosphotidate, n-C18:1) | 2-octadec-11-enoyl-sn-glycerol 3-phosphate + H2O -> Glycerol 3-phosphate + 2 H+ + octadecenoate (n-C18:1) | cytosol | 3.1.1.5 | ECP030477712_RS20615 | -
LPLIPAL2E120: Lysophospholipase L2 (2-acylglycerophosphoethanolamine, n-C12:0) | 2-Acyl-sn-glycero-3-phosphoethanolamine (n-C12:0) + H2O -> laurate + sn-Glycero-3-phosphoethanolamine + H+ | cytosol | 3.1.1.5 | ECP030477712_RS20615 | -
LPLIPAL2E140: Lysophospholipase L2 (2-acylglycerophosphoethanolamine, n-C14:0) | 2-Acyl-sn-glycero-3-phosphoethanolamine (n-C14:0) + H2O -> sn-Glycero-3-phosphoethanolamine + H+ + tetradecanoate (n-C14:0) | cytosol | 3.1.1.5 | ECP030477712_RS20615 | -
LPLIPAL2E141: Lysophospholipase L2 (2-acylglycerophosphoethanolamine, n-C14:1) | 2-Acyl-sn-glycero-3-phosphoethanolamine (n-C14:1) + H2O -> sn-Glycero-3-phosphoethanolamine + H+ + tetradecenoate (n-C14:1) | cytosol | 3.1.1.5 | ECP030477712_RS20615 | -
LPLIPAL2E160: Lysophospholipase L2 (2-acylglycerophosphoethanolamine, n-C16:0) | 2-Acyl-sn-glycero-3-phosphoethanolamine (n-C16:0) + H2O -> sn-Glycero-3-phosphoethanolamine + H+ + Hexadecanoate (n-C16:0) | cytosol | 3.1.1.5 | ECP030477712_RS20615 | -
LPLIPAL2E161: Lysophospholipase L2 (2-acylglycerophosphoethanolamine, n-C16:1) | 2-Acyl-sn-glycero-3-phosphoethanolamine (n-C16:1) + H2O -> sn-Glycero-3-phosphoethanolamine + H+ + Hexadecenoate (n-C16:1) | cytosol | 3.1.1.5 | ECP030477712_RS20615 | -
LPLIPAL2E180: Lysophospholipase L2 (2-acylglycerophosphoethanolamine, n-C18:0) | 2-Acyl-sn-glycero-3-phosphoethanolamine (n-C18:0) + H2O -> sn-Glycero-3-phosphoethanolamine + H+ + octadecanoate (n-C18:0) | cytosol | 3.1.1.5 | ECP030477712_RS20615 | -
LPLIPAL2E181: Lysophospholipase L2 (2-acylglycerophosphoethanolamine, n-C18:1) | 2-Acyl-sn-glycero-3-phosphoethanolamine (n-C18:1) + H2O -> sn-Glycero-3-phosphoethanolamine + H+ + octadecenoate (n-C18:1) | cytosol | 3.1.1.5 | ECP030477712_RS20615 | -
LPLIPAL2G120: Lysophospholipase L2 (2-acylglycerophosphoglycerol, n-C12:0) | 2-Acyl-sn-glycero-3-phosphoglycerol (n-C12:0) + H2O -> laurate + Glycerophosphoglycerol + H+ | cytosol | 3.1.1.5 | ECP030477712_RS20615 | -
LPLIPAL2G140: Lysophospholipase L2 (2-acylglycerophosphoglycerol, n-C14:0) | 2-Acyl-sn-glycero-3-phosphoglycerol (n-C14:0) + H2O -> Glycerophosphoglycerol + H+ + tetradecanoate (n-C14:0) | cytosol | 3.1.1.5 | ECP030477712_RS20615 | -
LPLIPAL2G141: Lysophospholipase L2 (2-acylglycerophosphoglycerol, n-C14:1) | 2-Acyl-sn-glycero-3-phosphoglycerol (n-C14:1) + H2O -> Glycerophosphoglycerol + H+ + tetradecenoate (n-C14:1) | cytosol | 3.1.1.5 | ECP030477712_RS20615 | -
LPLIPAL2G160: Lysophospholipase L2 (2-acylglycerophosphoglycerol, n-C16:0) | 2-Acyl-sn-glycero-3-phosphoglycerol (n-C16:0) + H2O -> Glycerophosphoglycerol + H+ + Hexadecanoate (n-C16:0) | cytosol | 3.1.1.5 | ECP030477712_RS20615 | -
LPLIPAL2G161: Lysophospholipase L2 (2-acylglycerophosphoglycerol, n-C16:1) | 2-Acyl-sn-glycero-3-phosphoglycerol (n-C16:1) + H2O -> Glycerophosphoglycerol + H+ + Hexadecenoate (n-C16:1) | cytosol | 3.1.1.5 | ECP030477712_RS20615 | -
LPLIPAL2G180: Lysophospholipase L2 (2-acylglycerophosphoglycerol, n-C18:0) | 2-Acyl-sn-glycero-3-phosphoglycerol (n-C18:0) + H2O -> Glycerophosphoglycerol + H+ + octadecanoate (n-C18:0) | cytosol | 3.1.1.5 | ECP030477712_RS20615 | -
LPLIPAL2G181: Lysophospholipase L2 (2-acylglycerophosphoglycerol, n-C18:1) | 2-Acyl-sn-glycero-3-phosphoglycerol (n-C18:1) + H2O -> Glycerophosphoglycerol + H+ + octadecenoate (n-C18:1) | cytosol | 3.1.1.5 | ECP030477712_RS20615 | -